BiGGr 2810408_4: Reactions with no subsystem (part 4 of 4)
Organism: Escherichia coli O176:H45 (genome 2810408.4)
581 reactions and 254 genes.

- 1-octadec-11-enoyl-sn-glycerol 3-phosphate + water => sn-glycerol 3-phosphate(2-) + hydron + oleate in the periplasm. Lysophospholipase L1 (2-acylglycerophosphotidate, n-C18:1) (periplasm), encoded by GBDBDDFG_03288.
- water + 1,2-dioctadec-11-enoyl-sn-glycerol 3-phosphate => 1,2-di-[(11Z)-octadecenoyl]glycerol + hydrogenphosphate in the periplasm. Phosphatidate phosphatase (periplasmic, n-C18:1), encoded by GBDBDDFG_02464.
- water + Phosphatidylglycerol (dioctadec-11-enoyl, n-C18:1) => 2-Acyl-sn-glycero-3-phosphoglycerol (n-C18:1) + hydron + oleate in the periplasm. Phospholipase A1 (phosphatidylglycerol, n-C18:1) (periplasm), encoded by GBDBDDFG_04303.
- water + Phosphatidylglycerol (dioctadec-11-enoyl, n-C18:1) => 1-Acyl-sn-glycero-3-phosphoglycerol (n-C18:1) + hydron + oleate in the periplasm. Phospholipase A2 (phosphatidylglycerol, n-C18:1) (periplasm), encoded by GBDBDDFG_04303.
- 1-Acyl-sn-glycero-3-phosphoglycerol (n-C18:1) + water => sn-glycero-3-phosphoglycerol(1-) + hydron + oleate in the periplasm. Lysophospholipase L1 (2-acylglycerophosphoglycerol, n-C18:1) (periplasm), encoded by GBDBDDFG_03288.
- 2 Phosphatidylglycerol (didodecanoyl, n-C12:0) <=> Cardiolipin (tetradodecanoyl, n-C12:0) + glycerol in the periplasm. Cardiolipin synthase (periplasmic, n-C12:0), encoded by GBDBDDFG_02975 or GBDBDDFG_02495.
- Cardiolipin (tetradodecanoyl, n-C12:0) + water => hydron + 1,2-didodecanoyl-sn-glycerol 3-phosphate + Phosphatidylglycerol (didodecanoyl, n-C12:0) in the periplasm. Cardiolipin hydrolase (periplasm, n-C12:0), no gene assigned.
- water + 1,2-didodecanoyl-sn-glycerol 3-phosphate => 1,2-dilauroyl-sn-glycerol + hydrogenphosphate in the periplasm. Phosphatidate phosphatase (periplasmic, n-C12:0), encoded by GBDBDDFG_02464.
- water + 1,2-didodecanoyl-sn-glycerol 3-phosphate => 1-lauroyl-sn-glycerol 3-phosphate(2-) + dodecanoate + hydron in the periplasm. Phospholipase A2 (phosphatidate, n-C12:0) (periplasm), encoded by GBDBDDFG_04303.
- water + 1,2-didodecanoyl-sn-glycerol 3-phosphate => 2-dodecanoyl-sn-glycerol 3-phosphate + dodecanoate in the periplasm. Phospholipase A1 (phosphatidate, n-C12:0) (periplasm), encoded by GBDBDDFG_04303.
- water + Phosphatidylglycerol (didodecanoyl, n-C12:0) => 2-Acyl-sn-glycero-3-phosphoglycerol (n-C12:0) + dodecanoate + hydron in the periplasm. Phospholipase A1 (phosphatidylglycerol, n-C12:0) (periplasm), encoded by GBDBDDFG_04303.
- water + Phosphatidylglycerol (didodecanoyl, n-C12:0) => 1-Acyl-sn-glycero-3-phosphoglycerol (n-C12:0) + dodecanoate + hydron in the periplasm. Phospholipase A2 (phosphatidylglycerol, n-C12:0) (periplasm), encoded by GBDBDDFG_04303.
- 1-Acyl-sn-glycero-3-phosphoglycerol (n-C12:0) + water => dodecanoate + sn-glycero-3-phosphoglycerol(1-) + hydron in the periplasm. Lysophospholipase L1 (2-acylglycerophosphoglycerol, n-C12:0) (periplasm), encoded by GBDBDDFG_03288.
- 2 Phosphatidylglycerol (dihexadecanoyl, n-C16:0) <=> Cardiolipin (tetrahexadecanoyl, n-C16:0) + glycerol in the periplasm. Cardiolipin synthase (periplasmic, n-C16:0), encoded by GBDBDDFG_02975 or GBDBDDFG_02495.
- Cardiolipin (tetrahexadecanoyl, n-C16:0) + water => hydron + 1,2-dihexadecanoyl-sn-glycerol-3-phosphate(2-) + Phosphatidylglycerol (dihexadecanoyl, n-C16:0) in the periplasm. Cardiolipin hydrolase (periplasm, n-C16:0), no gene assigned.
- Applipoprotein + Phosphatidylglycerol (dihexadecanoyl, n-C16:0) => 2-Acyl-sn-glycero-3-phosphoglycerol (n-C16:0) + Lipoprotein in the periplasm. Apolipoprotein N-acyltransferase (phosphatidylglycerol, periplasm), encoded by GBDBDDFG_02089 and GBDBDDFG_03150.
- water + Phosphatidylglycerol (dihexadecanoyl, n-C16:0) => 1-hexadecanoyl-sn-glycero-3-phospho-(1'-sn-glycerol)(1-) + hydron + hexadecanoate in the periplasm. Phospholipase A2 (phosphatidylglycerol, n-C16:0) (periplasm), encoded by GBDBDDFG_04303.
- water + Phosphatidylglycerol (dihexadecanoyl, n-C16:0) => 2-Acyl-sn-glycero-3-phosphoglycerol (n-C16:0) + hydron + hexadecanoate in the periplasm. Phospholipase A1 (phosphatidylglycerol, n-C16:0) (periplasm), encoded by GBDBDDFG_04303.
- water + 1,2-dihexadecanoyl-sn-glycerol-3-phosphate(2-) => 2-hexadecanoyl-sn-glycerol 3-phosphate + hexadecanoate in the periplasm. Phospholipase A1 (phosphatidate, n-C16:0) (periplasm), encoded by GBDBDDFG_04303.
- 2 Phosphatidylglycerol (dihexadec-9-enoyl, n-C16:1) <=> Cardiolipin (tetrahexadec-9-enoyl, n-C16:1) + glycerol in the periplasm. Cardiolipin synthase (periplasmic, n-C16:1), encoded by GBDBDDFG_02495 or GBDBDDFG_02975.
- Cardiolipin (tetrahexadec-9-enoyl, n-C16:1) + water => hydron + 1,2-dihexadec-9-enoyl-sn-glycerol 3-phosphate + Phosphatidylglycerol (dihexadec-9-enoyl, n-C16:1) in the periplasm. Cardiolipin hydrolase (periplasm, n-C16:1), no gene assigned.
- water + 1,2-dihexadec-9-enoyl-sn-glycerol 3-phosphate => 1,2-di-palmitoleoyl-2-sn-glycerol + hydrogenphosphate in the periplasm. Phosphatidate phosphatase (periplasmic, n-C16:1), encoded by GBDBDDFG_02464.
- water + 1,2-dihexadec-9-enoyl-sn-glycerol 3-phosphate => 1-hexadec-9-enoyl-sn-glycerol 3-phosphate + hydron + palmitoleate in the periplasm. Phospholipase A2 (phosphatidate, n-C16:1) (periplasm), encoded by GBDBDDFG_04303.
- 1-hexadec-9-enoyl-sn-glycerol 3-phosphate + water => sn-glycerol 3-phosphate(2-) + hydron + palmitoleate in the periplasm. Lysophospholipase L1 (2-acylglycerophosphotidate, n-C16:1) (periplasm), encoded by GBDBDDFG_03288.
- water + 1,2-dihexadec-9-enoyl-sn-glycerol 3-phosphate => 2-hexadec-9-enoyl-sn-glycerol 3-phosphate + palmitoleate in the periplasm. Phospholipase A1 (phosphatidate, n-C16:1) (periplasm), encoded by GBDBDDFG_04303.
- water + Phosphatidylglycerol (dihexadec-9-enoyl, n-C16:1) => 2-Acyl-sn-glycero-3-phosphoglycerol (n-C16:1) + hydron + palmitoleate in the periplasm. Phospholipase A1 (phosphatidylglycerol, n-C16:1) (periplasm), encoded by GBDBDDFG_04303.
- water + Phosphatidylglycerol (dihexadec-9-enoyl, n-C16:1) => 1-Acyl-sn-glycero-3-phosphoglycerol (n-C16:1) + hydron + palmitoleate in the periplasm. Phospholipase A2 (phosphatidylglycerol, n-C16:1) (periplasm), encoded by GBDBDDFG_04303.
- 1-Acyl-sn-glycero-3-phosphoglycerol (n-C16:1) + water => sn-glycero-3-phosphoglycerol(1-) + hydron + palmitoleate in the periplasm. Lysophospholipase L1 (2-acylglycerophosphoglycerol, n-C16:1) (periplasm), encoded by GBDBDDFG_03288.
- 2 Phosphatidylglycerol (ditetradec-7-enoyl, n-C14:1) <=> Cardiolipin (tetratetradec-7-enoyl, n-C14:1) + glycerol in the periplasm. Cardiolipin synthase (periplasmic, n-C14:1), encoded by GBDBDDFG_02495 or GBDBDDFG_02975.
- Cardiolipin (tetratetradec-7-enoyl, n-C14:1) + water => hydron + 1,2-ditetradec-7-enoyl-sn-glycerol 3-phosphate + Phosphatidylglycerol (ditetradec-7-enoyl, n-C14:1) in the periplasm. Cardiolipin hydrolase (periplasm, n-C14:1), no gene assigned.
- water + 1,2-ditetradec-7-enoyl-sn-glycerol 3-phosphate => 1,2-di-(7Z-tetradecenoyl)-sn-glycerol + hydrogenphosphate in the periplasm. Phosphatidate phosphatase (periplasmic, n-C14:1), encoded by GBDBDDFG_02464.
- water + 1,2-ditetradec-7-enoyl-sn-glycerol 3-phosphate => 1-tetradec-7-enoyl-sn-glycerol 3-phosphate + hydron + myristoleate in the periplasm. Phospholipase A2 (phosphatidate, n-C14:1) (periplasm), encoded by GBDBDDFG_04303.
- 1-tetradec-7-enoyl-sn-glycerol 3-phosphate + water => sn-glycerol 3-phosphate(2-) + hydron + myristoleate in the periplasm. Lysophospholipase L1 (2-acylglycerophosphotidate, n-C14:1) (periplasm), encoded by GBDBDDFG_03288.
- water + 1,2-ditetradec-7-enoyl-sn-glycerol 3-phosphate => 2-tetradec-7-enoyl-sn-glycerol 3-phosphate + myristoleate in the periplasm. Phospholipase A1 (phosphatidate, n-C14:1) (periplasm), encoded by GBDBDDFG_04303.
- water + Phosphatidylglycerol (ditetradec-7-enoyl, n-C14:1) => 2-Acyl-sn-glycero-3-phosphoglycerol (n-C14:1) + hydron + myristoleate in the periplasm. Phospholipase A1 (phosphatidylglycerol, n-C14:1) (periplasm), encoded by GBDBDDFG_04303.
- water + Phosphatidylglycerol (ditetradec-7-enoyl, n-C14:1) => 1-Acyl-sn-glycero-3-phosphoglycerol (n-C14:1) + hydron + myristoleate in the periplasm. Phospholipase A2 (phosphatidylglycerol, n-C14:1) (periplasm), encoded by GBDBDDFG_04303.
- 1-Acyl-sn-glycero-3-phosphoglycerol (n-C14:1) + water => sn-glycero-3-phosphoglycerol(1-) + hydron + myristoleate in the periplasm. Lysophospholipase L1 (2-acylglycerophosphoglycerol, n-C14:1) (periplasm), encoded by GBDBDDFG_03288.
- water + Phosphatidylglycerophosphate (ditetradec-7-enoyl, n-C14:1) => Phosphatidylglycerol (ditetradec-7-enoyl, n-C14:1) + hydrogenphosphate in the periplasm. Phosphatidylglycerol phosphate phosphatase (periplasm, n-C14:1), encoded by GBDBDDFG_03365 or GBDBDDFG_02464.
- water + Phosphatidylglycerophosphate (dihexadecanoyl, n-C16:0) => Phosphatidylglycerol (dihexadecanoyl, n-C16:0) + hydrogenphosphate in the periplasm. Phosphatidylglycerol phosphate phosphatase (periplasm, n-C16:0), encoded by GBDBDDFG_03365 or GBDBDDFG_02464.
- water + Phosphatidylglycerophosphate (dioctadecanoyl, n-C18:0) => Phosphatidylglycerol (dioctadecanoyl, n-C18:0) + hydrogenphosphate in the periplasm. Phosphatidylglycerol phosphate phosphatase (periplasm, n-C18:0), encoded by GBDBDDFG_03365 or GBDBDDFG_02464.
- 2-tetradec-7-enoyl-sn-glycerol 3-phosphate + water => sn-glycerol 3-phosphate(2-) + 2 hydron + myristoleate in the cytosol. Lysophospholipase L2 (2-acylglycerophosphotidate, n-C14:1), encoded by GBDBDDFG_04299.
- CDP-dipalmitoyl-sn-glycerol(2-) + sn-glycerol 3-phosphate(2-) => cytidine 5'-monophosphate(2-) + hydron + Phosphatidylglycerophosphate (dihexadecanoyl, n-C16:0) in the cytosol. Phosphatidylglycerol synthase (n-C16:0), encoded by GBDBDDFG_01857.
- water + Phosphatidylglycerophosphate (dihexadecanoyl, n-C16:0) => Phosphatidylglycerol (dihexadecanoyl, n-C16:0) + hydrogenphosphate in the cytosol. Phosphatidylglycerol phosphate phosphatase (n-C16:0), encoded by GBDBDDFG_03365 or GBDBDDFG_02464.
- Two linked disacharide pentapeptide murein units (uncrosslinked, middle of chain) => D-alanine + Two disacharide linked murein units, pentapeptide crosslinked tetrapeptide (A2pm->D-ala) (middle of chain) in the periplasm. Murein crosslinking transpeptidase 1A:(A2pm->D-ala) (periplasm), encoded by (GBDBDDFG_03166 and GBDBDDFG_03681 and GBDBDDFG_00309) or (GBDBDDFG_03166 and GBDBDDFG_03681 and GBDBDDFG_03618).
- water + Two disacharide linked murein units, pentapeptide crosslinked tetrapeptide (A2pm->D-ala) (middle of chain) => D-alanine + Two disacharide linked murein units, tetrapeptide corsslinked tetrapeptide (A2pm->D-ala) (middle of chain) in the periplasm. Murein D,D-carboxypeptidase (murein5px4p) (periplasm), encoded by GBDBDDFG_03169 or GBDBDDFG_00528 or GBDBDDFG_02925 or GBDBDDFG_01720 or GBDBDDFG_03407 or GBDBDDFG_01277.
- water + Two disacharide linked murein units, tetrapeptide corsslinked tetrapeptide (A2pm->D-ala) (middle of chain) => Two linked disacharide tetrapeptide murein units (uncrosslinked, middle of chain) in the periplasm. Murein D,D-endopeptidase (murein4px4p) (periplasm), encoded by GBDBDDFG_00528 or GBDBDDFG_01390 or GBDBDDFG_01597 or GBDBDDFG_02112 or GBDBDDFG_01910 or GBDBDDFG_01556 or GBDBDDFG_03407.
- Two linked disacharide tetrapeptide murein units (uncrosslinked, middle of chain) => 2 N-Acetyl-D-glucosamine(anhydrous)N-Acetylmuramyl-tetrapeptide in the periplasm. Murein lytic transglycosylase (murein4p4p) (periplasm), encoded by GBDBDDFG_00787 or GBDBDDFG_03774 or GBDBDDFG_00923 or GBDBDDFG_01037 or GBDBDDFG_02554 or GBDBDDFG_01149 or GBDBDDFG_03555 or GBDBDDFG_02621.
- N-Acetyl-D-glucosamine(anhydrous)N-Acetylmuramyl-tetrapeptide + water => L-alanine-D-glutamate-meso-2,6-diaminoheptanedioate-D-alanine + N-Acetyl-D-glucosamine(anhydrous)N-Acetylmuramic acid in the periplasm. N-Acetyl-D-glucosamine(anhydrous)N-Acetylmuramyl-tetrapeptide amidase (periplasm), encoded by GBDBDDFG_00920 or GBDBDDFG_03949 or GBDBDDFG_01272 or GBDBDDFG_02847.
- L-alanine-D-glutamate-meso-2,6-diaminoheptanedioate-D-alanine + water => L-alanine-D-glutamate-meso-2,6-diaminoheptanedioate + D-alanine in the periplasm. Tetrapeptide L,D-carboxypeptidase (periplasm), encoded by GBDBDDFG_01556.
- N-Acetyl-D-glucosamine(anhydrous)N-Acetylmuramyl-tetrapeptide + water => D-alanine + N-Acetyl-D-glucosamine(anhydrous)N-Acetylmuramyl-tripeptide in the periplasm. N-Acetyl-D-glucosamine(anhydrous)N-Acetylmuramyl-tetrapeptide L,D-carboxypeptidase (periplasmic), encoded by GBDBDDFG_01556.
- N-Acetyl-D-glucosamine(anhydrous)N-Acetylmuramyl-tripeptide + water => L-alanine-D-glutamate-meso-2,6-diaminoheptanedioate + N-Acetyl-D-glucosamine(anhydrous)N-Acetylmuramic acid in the periplasm. N-Acetyl-D-glucosamine(anhydrous)N-Acetylmuramyl-tripeptide amidase (periplasm), encoded by GBDBDDFG_03949 or GBDBDDFG_01272 or GBDBDDFG_00920 or GBDBDDFG_02847.
- water + Two linked disacharide tetrapeptide murein units (uncrosslinked, middle of chain) => D-alanine + Two linked disacharide tetrapeptide and tripeptide murein units (uncrosslinked, middle of chain) in the periplasm. Murein L,D-carboxypeptidase (murein4p4p) (periplasm), encoded by GBDBDDFG_02788 or GBDBDDFG_01729 or GBDBDDFG_02605 or GBDBDDFG_02088 or GBDBDDFG_02945.
- water + Two linked disacharide tetrapeptide and tripeptide murein units (uncrosslinked, middle of chain) => D-alanine + Two linked disacharide tripeptide murein units (uncrosslinked, middle of chain) in the periplasm. Murein L,D-carboxypeptidase (murein4p3p) (periplasm), encoded by GBDBDDFG_02605 or GBDBDDFG_02945 or GBDBDDFG_01729 or GBDBDDFG_02088 or GBDBDDFG_02788.
- Two linked disacharide tripeptide murein units (uncrosslinked, middle of chain) => 2 N-Acetyl-D-glucosamine(anhydrous)N-Acetylmuramyl-tripeptide in the periplasm. Murein lytic transglycosylase (murein3p3p) (periplasm), encoded by GBDBDDFG_03774 or GBDBDDFG_00923 or GBDBDDFG_01037 or GBDBDDFG_02554 or GBDBDDFG_00787 or GBDBDDFG_01149 or GBDBDDFG_03555 or GBDBDDFG_02621.
- Two linked disacharide tetrapeptide and tripeptide murein units (uncrosslinked, middle of chain) => N-Acetyl-D-glucosamine(anhydrous)N-Acetylmuramyl-tripeptide + N-Acetyl-D-glucosamine(anhydrous)N-Acetylmuramyl-tetrapeptide in the periplasm. Murein lytic transglycosylase (murein4p3p) (periplasm), encoded by GBDBDDFG_00787 or GBDBDDFG_03774 or GBDBDDFG_00923 or GBDBDDFG_01037 or GBDBDDFG_02554 or GBDBDDFG_01149 or GBDBDDFG_03555 or GBDBDDFG_02621.
- water + Two disacharide linked murein units, pentapeptide crosslinked tetrapeptide (A2pm->D-ala) (middle of chain) => D-alanyl-D-alanine zwitterion + Two disacharide linked murein units, tripeptide crosslinked tetrapeptide (A2pm->D-ala) (middle of chain) in the periplasm. Murein L,D-carboxypeptidase (murein5px4p) (periplasm), encoded by GBDBDDFG_02788 or GBDBDDFG_01729 or GBDBDDFG_02605 or GBDBDDFG_02088 or GBDBDDFG_02945.
- water + Two disacharide linked murein units, tripeptide crosslinked tetrapeptide (A2pm->D-ala) (middle of chain) => Two linked disacharide tetrapeptide and tripeptide murein units (uncrosslinked, middle of chain) in the periplasm. Murein D,D-endopeptidase (murein3px4p) (periplasm), encoded by GBDBDDFG_00528 or GBDBDDFG_01390 or GBDBDDFG_01597 or GBDBDDFG_02112 or GBDBDDFG_01910 or GBDBDDFG_01556 or GBDBDDFG_03407.
- water + Two disacharide linked murein units, pentapeptide crosslinked tetrapeptide (A2pm->D-ala) (middle of chain) => Two linked disacharide pentapeptide and tetrapeptide murein units (uncrosslinked, middle of chain) in the periplasm. Murein D,D-endopeptidase (murein5px4p) (periplasm), encoded by GBDBDDFG_00528 or GBDBDDFG_01390 or GBDBDDFG_01597 or GBDBDDFG_01556 or GBDBDDFG_03407 or GBDBDDFG_02112 or GBDBDDFG_01910.
- water + Two linked disacharide pentapeptide and tetrapeptide murein units (uncrosslinked, middle of chain) => D-alanine + Two linked disacharide tetrapeptide murein units (uncrosslinked, middle of chain) in the periplasm. Murein D,D-carboxypeptidase (murein5p4p) (periplasm), encoded by GBDBDDFG_03169 or GBDBDDFG_00528 or GBDBDDFG_02925 or GBDBDDFG_01720 or GBDBDDFG_01277 or GBDBDDFG_03407.
- Three linked disacharide pentapeptide murein units (uncrosslinked, middle of chain) => 2 D-alanine + Three disacharide linked murein units (pentapeptide crosslinked tetrapeptide (A2pm->D-ala) tetrapeptide corsslinked tetrapeptide (A2pm->D-ala)) (middle of chain) in the periplasm. Murein crosslinking transpeptidase 1A:(A2pm->D-ala) (periplasm), encoded by (GBDBDDFG_03166 and GBDBDDFG_03681 and GBDBDDFG_00309) or (GBDBDDFG_03166 and GBDBDDFG_03681 and GBDBDDFG_03618).
- water + Three disacharide linked murein units (pentapeptide crosslinked tetrapeptide (A2pm->D-ala) tetrapeptide corsslinked tetrapeptide (A2pm->D-ala)) (middle of chain) => D-alanine + Three disacharide linked murein units (tetrapeptide crosslinked tetrapeptide (A2pm->D-ala) & tetrapeptide corsslinked tetrapeptide (A2pm->D-ala)) (middle of chain) in the periplasm. Murein D,D-carboxypeptidase (murein5px4px4p) (periplasm), encoded by GBDBDDFG_03169 or GBDBDDFG_00528 or GBDBDDFG_02925 or GBDBDDFG_01720 or GBDBDDFG_01277 or GBDBDDFG_03407.
- water + Three disacharide linked murein units (tetrapeptide crosslinked tetrapeptide (A2pm->D-ala) & tetrapeptide corsslinked tetrapeptide (A2pm->D-ala)) (middle of chain) => Three disacharide linked murein units (tetrapeptide crosslinked tetrapeptide (A2pm->D-ala), one uncrosslinked tetrapaptide) (middle of chain) in the periplasm. Murein D,D-endopeptidase (murein4px4px4p) (periplasm), encoded by GBDBDDFG_00528 or GBDBDDFG_01390 or GBDBDDFG_01597 or GBDBDDFG_03407 or GBDBDDFG_01556 or GBDBDDFG_02112 or GBDBDDFG_01910.
- Three disacharide linked murein units (tetrapeptide crosslinked tetrapeptide (A2pm->D-ala), one uncrosslinked tetrapaptide) (middle of chain) => N-Acetyl-D-glucosamine(anhydrous)N-Acetylmuramyl-tetrapeptide + Two disacharide linked murein units, tetrapeptide corsslinked tetrapeptide (A2pm->D-ala) (middle of chain) in the periplasm. Murein lytic transglycosylase (murein4px4p4p) (periplasm), encoded by GBDBDDFG_03774 or GBDBDDFG_00923 or GBDBDDFG_01037 or GBDBDDFG_02554 or GBDBDDFG_00787 or GBDBDDFG_01149 or GBDBDDFG_03555 or GBDBDDFG_02621.
- Two linked disacharide pentapeptide murein units (uncrosslinked, middle of chain) => D-alanyl-D-alanine zwitterion + Two disacharide linked murein units, pentapeptide corsslinked tripeptide (A2pm->A2pm) (middle of chain) in the periplasm. Murein crosslinking transpeptidase 1B:(A2pm->A2pm) (periplasm), encoded by GBDBDDFG_02088 or GBDBDDFG_02788.
- water + Two disacharide linked murein units, pentapeptide corsslinked tripeptide (A2pm->A2pm) (middle of chain) => D-alanyl-D-alanine zwitterion + Two disacharide linked murein units, tripeptide crosslinked tripeptide (A2pm->A2pm) (middle of chain) in the periplasm. Murein L,D-carboxypeptidase (murein5px3p) (periplasm), encoded by GBDBDDFG_02788 or GBDBDDFG_01729 or GBDBDDFG_02605 or GBDBDDFG_02088 or GBDBDDFG_02945.
- water + Two disacharide linked murein units, tripeptide crosslinked tripeptide (A2pm->A2pm) (middle of chain) => Two linked disacharide tripeptide murein units (uncrosslinked, middle of chain) in the periplasm. Murein L,D-endopeptidase (murein3px3p) (periplasm), encoded by GBDBDDFG_01390.
- water + Two disacharide linked murein units, pentapeptide corsslinked tripeptide (A2pm->A2pm) (middle of chain) => Two linked disacharide pentapeptide and tripeptide murein units (uncrosslinked, middle of chain) in the periplasm. Murein L,D-endopeptidase (murein5px3p) (periplasm), encoded by GBDBDDFG_01390.
- water + Two linked disacharide pentapeptide and tripeptide murein units (uncrosslinked, middle of chain) => D-alanine + Two linked disacharide tetrapeptide and tripeptide murein units (uncrosslinked, middle of chain) in the periplasm. Murein D,D-carboxypeptidase (murein5p3p) (periplasm), encoded by GBDBDDFG_03169 or GBDBDDFG_00528 or GBDBDDFG_02925 or GBDBDDFG_01720 or GBDBDDFG_01277 or GBDBDDFG_03407.
- Protein disulfide isomerase II (oxidized) + 2 glutathionate(1-) => Protein disulfide isomerase II (reduced) + glutathione disulfide(2-) in the periplasm. DsbC:glutathione thiotransferase, encoded by GBDBDDFG_00853.
- Periplasmic disulfide isomerase/thiol-disulphide oxidase (oxidized) + 2 glutathionate(1-) => Periplasmic disulfide isomerase/thiol-disulphide oxidase (reduced) + glutathione disulfide(2-) in the periplasm. DsbG:glutathione thiotransferase, encoded by GBDBDDFG_03196.
- water + Phosphatidylethanolamine (ditetradec-7-enoyl, n-C14:1) => 1-Acyl-sn-glycero-3-phosphoethanolamine (n-C14:1) + hydron + myristoleate in the periplasm. Phospholipase A2 (phosphatidylethanolamine, n-C14:1) (periplasm), encoded by GBDBDDFG_04303.
- 1-Acyl-sn-glycero-3-phosphoethanolamine (n-C14:1) + water => glycerophosphatidylethanolamine + hydron + myristoleate in the periplasm. Lysophospholipase L1 (2-acylglycerophosphoethanolamine, n-C14:1) (periplasm), encoded by GBDBDDFG_03288.
- water + Phosphatidylethanolamine (dioctadec-11-enoyl, n-C18:1) => 1-Acyl-sn-glycero-3-phosphoethanolamine (n-C18:1) + hydron + oleate in the periplasm. Phospholipase A2 (phosphatidylethanolamine, n-C18:1) (periplasm), encoded by GBDBDDFG_04303.
- 1-Acyl-sn-glycero-3-phosphoethanolamine (n-C18:1) + water => glycerophosphatidylethanolamine + hydron + oleate in the periplasm. Lysophospholipase L1 (2-acylglycerophosphoethanolamine, n-C18:1) (periplasm), encoded by GBDBDDFG_03288.
- water + Phosphatidylethanolamine (ditetradecanoyl, n-C14:0) => 1-myristoyl-sn-glycero-3-phosphoethanolamine zwitterion + hydron + tetradecanoate in the periplasm. Phospholipase A2 (phosphatidylethanolamine, n-C14:0) (periplasm), encoded by GBDBDDFG_04303.
- water + Two linked disacharide pentapeptide murein units (uncrosslinked, middle of chain) => D-alanine + Two linked disacharide pentapeptide and tetrapeptide murein units (uncrosslinked, middle of chain) in the periplasm. Murein D,D-carboxypeptidase (murein5p5p) (periplasm), encoded by GBDBDDFG_03169 or GBDBDDFG_00528 or GBDBDDFG_02925 or GBDBDDFG_01720 or GBDBDDFG_01277 or GBDBDDFG_03407.
- N-Acetyl-D-glucosamine(anhydrous)N-Acetylmuramyl-tetrapeptide + water => N-acetyl-D-glucosamine + 1,6-anhydrous-N-Acetylmuramyl-tetrapeptide in the cytosol. N-Acetyl-D-glucosamine(anhydrous)N-Acetylmuramyl-tetrapeptide beta -1,4-N-acetylglucosaminidase, encoded by GBDBDDFG_02611.
- 1,6-anhydrous-N-Acetylmuramyl-tetrapeptide + water => D-alanine + 1,6-anhydrous-N-Acetylmuramyl-tripeptide in the cytosol. Anhydrous-N-Acetylmuramyl-tetrapeptide L,D-carboxypeptidase, encoded by GBDBDDFG_02555.
- 1,6-anhydrous-N-Acetylmuramyl-tetrapeptide + water => L-alanine-D-glutamate-meso-2,6-diaminoheptanedioate-D-alanine + 1,6-anhydro-N-acetyl-beta-muramate in the cytosol. Anhydrous-N-Acetylmuramyl-tetrapeptide amidase, encoded by GBDBDDFG_03657.
- water + Two linked disacharide pentapeptide murein units (uncrosslinked, middle of chain) => D-alanyl-D-alanine zwitterion + Two linked disacharide pentapeptide and tripeptide murein units (uncrosslinked, middle of chain) in the periplasm. Murein L,D-carboxypeptidase (murein5p5p) (periplasm), encoded by GBDBDDFG_02605 or GBDBDDFG_02088 or GBDBDDFG_02945 or GBDBDDFG_02788 or GBDBDDFG_01729.
- water + Phosphatidylglycerophosphate (didodecanoyl, n-C12:0) => Phosphatidylglycerol (didodecanoyl, n-C12:0) + hydrogenphosphate in the periplasm. Phosphatidylglycerol phosphate phosphatase (periplasm, n-C14:0), encoded by GBDBDDFG_03365 or GBDBDDFG_02464.
- water + Phosphatidylglycerophosphate (dioctadec-11-enoyl, n-C18:1) => Phosphatidylglycerol (dioctadec-11-enoyl, n-C18:1) + hydrogenphosphate in the periplasm. Phosphatidylglycerol phosphate phosphatase (periplasm, n-C18:1), encoded by GBDBDDFG_03365 or GBDBDDFG_02464.
- 2-Acyl-sn-glycero-3-phosphoglycerol (n-C14:0) + water => sn-glycero-3-phosphoglycerol(1-) + hydron + tetradecanoate in the cytosol. Lysophospholipase L2 (2-acylglycerophosphoglycerol, n-C14:0), encoded by GBDBDDFG_04299.
- 2-Acyl-sn-glycero-3-phosphoglycerol (n-C16:0) + water => sn-glycero-3-phosphoglycerol(1-) + hydron + hexadecanoate in the cytosol. Lysophospholipase L2 (2-acylglycerophosphoglycerol, n-C16:0), encoded by GBDBDDFG_04299.
- 2-Acyl-sn-glycero-3-phosphoglycerol (n-C12:0) + water => dodecanoate + sn-glycero-3-phosphoglycerol(1-) + hydron in the cytosol. Lysophospholipase L2 (2-acylglycerophosphoglycerol, n-C12:0), encoded by GBDBDDFG_04299.
- (Kdo)2-lipid A(6-) (E. coli) + Phosphatidylethanolamine (dihexadec-9enoyl, n-C16:1) => 1,2-di-palmitoleoyl-2-sn-glycerol + Phosphoethanolamine KDO(2)-lipid (A) in the periplasm. Phosphoethanolamine transferase (c-C16:1), encoded by GBDBDDFG_00161.
- CDP-dipalmitoyl-sn-glycerol(2-) + L-serine => cytidine 5'-monophosphate(2-) + hydron + Phosphatidylserine (dihexadecanoyl, n-C16:0) in the cytosol. Phosphatidylserine syntase (n-C16:0), encoded by GBDBDDFG_01122.
- water + Phosphatidylglycerophosphate (dihexadec-9-enoyl, n-C16:1) => Phosphatidylglycerol (dihexadec-9-enoyl, n-C16:1) + hydrogenphosphate in the periplasm. Phosphatidylglycerol phosphate phosphatase (periplasm, n-C16:1), encoded by GBDBDDFG_03365 or GBDBDDFG_02464.
- water + Phosphatidylethanolamine (ditetradec-7-enoyl, n-C14:1) => 2-Acyl-sn-glycero-3-phosphoethanolamine (n-C14:1) + hydron + myristoleate in the periplasm. Phospholipase A1 (phosphatidylethanolamine, n-C14:1) (periplasm), encoded by GBDBDDFG_04303.
- 2-Acyl-sn-glycero-3-phosphoethanolamine (n-C12:0) + water => dodecanoate + glycerophosphatidylethanolamine + hydron in the cytosol. Lysophospholipase L2 (2-acylglycerophosphoethanolamine, n-C12:0), encoded by GBDBDDFG_04299.
- water + Phosphatidylethanolamine (didodecanoyl, n-C12:0) => PE(12:0/0:0) + dodecanoate + hydron in the periplasm. Phospholipase A2 (phosphatidylethanolamine, n-C12:0) (periplasm), encoded by GBDBDDFG_04303.
- 2-dodecanoyl-sn-glycerol 3-phosphate + water => dodecanoate + sn-glycerol 3-phosphate(2-) + 2 hydron in the cytosol. Lysophospholipase L2 (2-acylglycerophosphotidate, n-C12:0), encoded by GBDBDDFG_04299.
- water + Phosphatidylethanolamine (dihexadec-9enoyl, n-C16:1) => 1-Acyl-sn-glycero-3-phosphoethanolamine (n-C16:1) + hydron + palmitoleate in the periplasm. Phospholipase A2 (phosphatidylethanolamine, n-C16:1) (periplasm), encoded by GBDBDDFG_04303.
- 1-Acyl-sn-glycero-3-phosphoethanolamine (n-C16:1) + water => glycerophosphatidylethanolamine + hydron + palmitoleate in the periplasm. Lysophospholipase L1 (2-acylglycerophosphoethanolamine, n-C16:1) (periplasm), encoded by GBDBDDFG_03288.
- 2-tetradecanoyl-sn-glycerol 3-phosphate + water => sn-glycerol 3-phosphate(2-) + 2 hydron + tetradecanoate in the cytosol. Lysophospholipase L2 (2-acylglycerophosphotidate, n-C14:0), encoded by GBDBDDFG_04299.
- 2-hexadecanoyl-sn-glycerol 3-phosphate + water => sn-glycerol 3-phosphate(2-) + 2 hydron + hexadecanoate in the cytosol. Lysophospholipase L2 (2-acylglycerophosphotidate, n-C16:0), encoded by GBDBDDFG_04299.
- 2-hexadec-9-enoyl-sn-glycerol 3-phosphate + water => sn-glycerol 3-phosphate(2-) + 2 hydron + palmitoleate in the cytosol. Lysophospholipase L2 (2-acylglycerophosphotidate, n-C16:1), encoded by GBDBDDFG_04299.
- 2-octadecanoyl-sn-glycerol 3-phosphate + water => sn-glycerol 3-phosphate(2-) + 2 hydron + octadecanoate in the cytosol. Lysophospholipase L2 (2-acylglycerophosphotidate, n-C18:0), encoded by GBDBDDFG_04299.
- 2-octadec-11-enoyl-sn-glycerol 3-phosphate + water => sn-glycerol 3-phosphate(2-) + 2 hydron + oleate in the cytosol. Lysophospholipase L2 (2-acylglycerophosphotidate, n-C18:1), encoded by GBDBDDFG_04299.
- GTP(4-) + water => Cyclic pyranopterin monophosphate + diphosphate(3-) in the cytosol. Cyclic pyranopterin monophosphate synthase, encoded by GBDBDDFG_02981 and GBDBDDFG_02983.
- ATP(4-) + (R)-lipoic acid => Lipoyl-AMP + diphosphate(3-) in the cytosol. Lipoate-ATP adenylate transferase, encoded by GBDBDDFG_03780.
- Lipoyl-AMP => adenosine 5'-monophosphate(2-) + Lipoate (protein bound) in the cytosol. Lipoyl-adenylate protein ligase, encoded by GBDBDDFG_03780.
- water + 1-O-methyl-Beta-D-glucuronate => D-glucopyranuronate + methanol in the cytosol. 1-O-Methyl-Beta-D-glucuronidase, encoded by GBDBDDFG_02151.
- Fe-enterobactin + water => 2-3-dihydroxybenzoylserine trimer-Fe-III in the cytosol. Enterochelin Esterase (Fe containing), encoded by GBDBDDFG_03218.
- 2 2-3-dihydroxybenzoylserine trimer-Fe-III + NADPH(4-) => 2 2-3-dihydroxybenzoylserine trimer + 2 iron(2+) + 3 hydron + NADP(3-) in the cytosol. Fe(III)-(2,3-dihydroxybenzoylserine)3 reductase via NADPH, encoded by GBDBDDFG_00625.
- (S)-S-adenosyl-L-methionine + tellurite => S-adenosyl-L-homocysteine zwitterion + methanetelluronate(1-) in the cytosol. tellurite methyltransferase, encoded by GBDBDDFG_02338.
- (2S)-2-hydroxy-3,4-diketopentyl phosphate(2-) => 3-hydroxy-5-phosphonooxypentane-2,4-dione in the cytosol. Phospho-AI-2 isomerase, encoded by GBDBDDFG_02246.
- water + Isoprimeverose => D-glucopyranose + D-xylopyranose in the cytosol. ?-D-xyloside xylohydrolase, encoded by GBDBDDFG_00048.
- (Kdo)2-lipid A(6-) (E. coli) + Phosphatidylethanolamine (dioctadec-11-enoyl, n-C18:1) => 1,2-di-[(11Z)-octadecenoyl]glycerol + Phosphoethanolamine KDO(2)-lipid (A) in the periplasm. Phosphoethanolamine transferase (c-C16:1), encoded by GBDBDDFG_00161.
- FMN + water => hydrogenphosphate + riboflavin in the periplasm. Acid phosphatase (FMN), encoded by GBDBDDFG_03399.
- 2-hydroxycyclohepta-1,4,6-triene-1-carboxyl-CoA + water => 2-hydroxycyclohepta-1,4,6-triene-1-carboxylate + coenzyme A(4-) in the cytosol. 2-hydroxycyclohepta-1,4,6-triene-1-carboxyl-CoA thioesterase, encoded by GBDBDDFG_02369.
- Ecoli_panGEMs__C16463 + water => pGpG(3-) in the cytosol. cyclic bis(3'->5')diguanylate 3'-guanylylhydrolase, encoded by GBDBDDFG_01954 and GBDBDDFG_02931 and GBDBDDFG_01555 and GBDBDDFG_01313 and GBDBDDFG_00180 and GBDBDDFG_04058 and GBDBDDFG_04059 and GBDBDDFG_03325 and GBDBDDFG_02580.
- Ecoli_panGEMs__C11478 + (S)-S-adenosyl-L-methionine => Ecoli_panGEMs__C04728 + S-adenosyl-L-homocysteine zwitterion in the cytosol. S-adenosyl-L-methionine:tRNA 5-(aminomethyl)-2-thiouridylate N-methyltransferase, encoded by GBDBDDFG_01394.
- Ecoli_panGEMs__cph4 => 7-carboxylato-7-deazaguanine + Ecoli_panGEMs__nh4 in the cytosol. 6-carboxy-5,6,7,8-tetrahydropterin ammonia-lyase, encoded by GBDBDDFG_00959.
- Ecoli_panGEMs__acoa + L-glutamine => Ecoli_panGEMs__C02716 + coenzyme A(4-) in the cytosol. acyl-CoA:L-glutamine N-acyltransferase, encoded by GBDBDDFG_00892.
- Ecoli_panGEMs__C22293 + water => acetate + cytidine in the cytosol. N4-acetylcytidine amidohydrolase, encoded by GBDBDDFG_00846.
- Ecoli_panGEMs__C03798 => Ecoli_panGEMs__C03633 in the cytosol. peptidylproline cis-trans-isomerase, encoded by GBDBDDFG_00358 and GBDBDDFG_00341 and GBDBDDFG_04348 and GBDBDDFG_03903 and GBDBDDFG_03735 and GBDBDDFG_03257.
- 2 Ecoli_panGEMs__focytcc553 + Ecoli_panGEMs__h2o2 => 2 Ecoli_panGEMs__ficytc + 2 water in the cytosol. ferrocytochrome-c:hydrogen-peroxide oxidoreductase, encoded by GBDBDDFG_00191.
- Ecoli_panGEMs__C21171 + water => Ecoli_panGEMs__C08362 + Ecoli_panGEMs__C21172 in the cytosol. [Wnt]-O-(9Z)-hexadec-9-enoyl-L-serine acylhydrolase, encoded by GBDBDDFG_03928 and GBDBDDFG_03125.
- Ecoli_panGEMs__G10599 + Ecoli_panGEMs__G10618 => Ecoli_panGEMs__G00008 + Ecoli_panGEMs__G10622 in the cytosol. dolichyl beta-D-glucosyl-phosphate:alpha-D-Glc-(1->3)-alpha-D-Glc-(1->3)-alpha-D-Man-(1->2)-alpha-D-Man-(1->2)-alpha-D-Man-(1->3)-[alpha-D-Man-(1->2)-alpha-D-Man-(1->3)-[alpha-D-Man-(1->2)-alpha-D-Man-(1->6)]-alpha-D-Man-(1->6)]-beta-D-Man-(1->4)-beta-D-GlcNAc-(1->4)-alpha-D-GlcNAc-diphosphodolichol alpha-1,2-glucosyltransferase (configuration-retaining), encoded by GBDBDDFG_03418.
- Ecoli_panGEMs__cdpdag_cho + Ecoli_panGEMs__pglyc_cho => Ecoli_panGEMs__clpn_cho + cytidine 5'-monophosphate(2-) in the cytosol. CDP-diacylglycerol:phosphatidylglycerol diacylglycerolphosphotransferase (CMP-forming), encoded by GBDBDDFG_02670.
- glutathionate(1-) => Ecoli_panGEMs__5oxpro + L-cysteinylglycine zwitterion in the cytosol. glutathione gamma-glutamyl cyclotransferase (5-oxo-L-proline producing), encoded by GBDBDDFG_02526.
- Ecoli_panGEMs__C11516 + water => Ecoli_panGEMs__manglyc + hydrogenphosphate in the cytosol. 2-O-(alpha-D-mannosyl)-3-phosphoglycerate phosphohydrolase, encoded by GBDBDDFG_01820.
- 2'-deoxycytosine 5'-monophosphate(2-) + water => dUMP(2-) + Ecoli_panGEMs__nh4 in the cytosol. dCMP aminohydrolase, encoded by GBDBDDFG_01359.
- iron(3+) + Ferrichrome minus Fe(III) => Ferrichrome in the extracellular space. Ferrichrome Fe(III)-loading reaction (spontaneous), spontaneous (no gene).
- aerobactinate(3-) + iron(3+) => Aerobactin in the extracellular space. Aerobactin Fe-loading reaction (spontaneous), spontaneous (no gene).
- iron(3+) + Ferroxamine minus Fe(3) => Generic ferrioxamine-Fe-III in the extracellular space. Ferroxamine Fe3-loading reaction (spontaneous), spontaneous (no gene).
- enterobactin + iron(3+) => Fe-enterobactin in the extracellular space. Enterobactin Fe(III) binding (spontaneous), spontaneous (no gene).
- iron(3+) + Fe(III)hydoxamate, unloaded => Fe(III)hydroxamate in the extracellular space. Fe(III) hydroxamate Fe-loading reaction (spontaneaous), spontaneous (no gene).
- Coprogen unloaded (no Fe(III)) + iron(3+) => Coprogen in the extracellular space. Coprogen Fe-loading reaction (spontaneaous), spontaneous (no gene).
- 2 citrate(3-) + iron(3+) => Fe(III)dicitrate in the extracellular space. Dicitrate Fe(III) binding (spontaneous), spontaneous (no gene).
- 2 O16 antigen undecaprenyl diphosphate => hydron + (O16 antigen)x2 undecaprenyl diphosphate + ditrans,polycis-undecaprenyl diphosphate(3-) in the periplasm. O16 antigen polymerase (periplasm), encoded by GAP.
- (O16 antigen)x2 undecaprenyl diphosphate + O16 antigen undecaprenyl diphosphate => hydron + (O16 antigen)x3 undecaprenyl diphosphate + ditrans,polycis-undecaprenyl diphosphate(3-) in the periplasm. O16 antigen polymerase (periplasm), encoded by GAP.
- (O16 antigen)x3 undecaprenyl diphosphate + O16 antigen undecaprenyl diphosphate => hydron + (O16 antigen)x4 undecaprenyl diphosphate + ditrans,polycis-undecaprenyl diphosphate(3-) in the periplasm. O16 antigen polymerase (periplasm), encoded by GAP.
- Core oligosaccharide lipid A + (O16 antigen)x4 undecaprenyl diphosphate => hydron + (O16 antigen)x4 core oligosaccharide lipid A + ditrans,polycis-undecaprenyl diphosphate(3-) in the periplasm. O16 anitgen (x4) ligase (periplasm), encoded by GAP.
- citrate(3-) <=> cis-aconitate(3-) + water in the cytosol. aconitase (half-reaction A, Citrate hydro-lyase), encoded by GBDBDDFG_03649 or GBDBDDFG_02466.
- 2 Fe-enterobactin + NADPH(4-) => 2 enterobactin + 2 iron(2+) + hydron + NADP(3-) in the cytosol. Fe-enterobactin reduction via nadph, encoded by GBDBDDFG_00625.
- 2 Fe(III)dicitrate + NADPH(4-) => 4 citrate(3-) + 2 iron(2+) + hydron + NADP(3-) in the cytosol. Ferric-dicitrate reductase via nadph, encoded by GBDBDDFG_00625.